One subsystem of Path2Models BMID000000140837, a genome-scale metabolic model of Brucella abortus (strain S19): 1 reaction and 2 genes.
The model assigns no subsystems; reactions are grouped by the KEGG pathway of their KEGG reaction, so a group may be only a fragment of its pathway. Arrows are two-way because the pipeline did not curate directions.

1. dTDPglucose 4,6-hydro-lyase, EC 4.2.1.46
   H2O + dTDP-4-dehydro-6-deoxy-alpha-D-glucose ⇌ dTDP-alpha-D-glucose  (intracellular)
   Genes: BAbS19_II03610 or BAbS19_II06500

Genes: BAbS19_II03610, BAbS19_II06500

Subsystem: Polyketide sugar unit biosynthesis